Reactions with no subsystem in Lactobacillus acidophilus DSM 20079 = JCM 1132 = NBRC 13951 = CIP 76.13 (part 2 of 2)
Subsystem of Lactobacillus acidophilus DSM 20079 = JCM 1132 = NBRC 13951 (Tjmoutinho/Lactobacillus), a genome-scale metabolic model of Lactobacillus acidophilus DSM 20079 = JCM 1132 = NBRC 13951 = CIP 76.13. It holds 252 reactions and 189 genes.

124. NAD kinase (dTTP), EC 2.7.1.23
   NAD + TTP ⇌ NADP + H+ + dTDP  (cytosol)
   Genes: 1423717_._5_._peg_._191

125. methionyl aminopeptidase
   H2O + gly-pro-L → Glycine + L-Proline  (cytosol)
   Genes: 1423717_._5_._peg_._165 or 1423717_._5_._peg_._1327

126. isotetradecanoyl-phosphatidate cytidylyltransferase, EC 2.7.7.41
   CTP + 1,2-diisotetradecanoyl-sn-glycerol 3-phosphate ⇌ PPi + H+ + CDP-1,2-diisotetradecanoylglycerol  (cytosol)
   Genes: 1423717_._5_._peg_._792

127. lactate oxidation, EC 1.1.2.3
   L-Lactate + Ubiquinone-8 → Pyruvate + Ubiquinol-8  (cytosol)
   Genes: 1423717_._5_._peg_._1159 or 1423717_._5_._peg_._1480 or 1423717_._5_._peg_._450

128. Biuret amidohydrolase, EC 3.5.1.84
   H2O + H+ + Biuret ⇌ CO2 + NH3 + Urea  (cytosol)
   Genes: 1423717_._5_._peg_._1699 or 1423717_._5_._peg_._371

129. Undecaprenyl-diphospho-N-acetylmuramoyl-(N-acetylglucosamine)-, EC 6.3.1.2
   ATP + NH3 + Undecaprenyl-diphospho-N-acetylmuramoyl-(N-acetylglucosamine)-L-alanyl-D-glutamyl-L-lysyl-D-alanyl-D-alanine → ADP + Phosphate + H+ + Undecaprenyl-diphospho-N-acetylmuramoyl-(N-acetylglucosamine)-L-alanyl-D-glutaminyl-L-lysyl-D-alanyl-D-alanine  (cytosol)
   Genes: 1423717_._5_._peg_._1465

130. guanylate kinase (GMP:dATP)
   H+ + dATP + GMP ⇌ GDP + dADP  (cytosol)
   Genes: 1423717_._5_._peg_._1316

131. rxn03282, EC 1.1.1.1
   NAD + 5beta-Cholestane-3alpha,7alpha,26-triol ⇌ NADH + H+ + 3alpha,7alpha-Dihydroxy-5beta-cholestan-26-al  (cytosol)
   Genes: 1423717_._5_._peg_._648 or 1423717_._5_._peg_._8

132. Isomaltose 6-alpha-D-glucanohydrolase, EC 3.2.1.10
   H2O + Brachiose → 2 D-Glucose  (cytosol)
   Genes: 1423717_._5_._peg_._1535

133. RNA transcription
   → RNA transcription  (cytosol)
   Genes: 1423717_._5_._peg_._1112 and 1423717_._5_._peg_._1144 and 1423717_._5_._peg_._1145 and 1423717_._5_._peg_._1636 and 1423717_._5_._peg_._1865 and 1423717_._5_._peg_._1866 and 1423717_._5_._peg_._725 and 1423717_._5_._peg_._787 and 1423717_._5_._peg_._823

134. CDP-diacylglycerol synthetase (n-C12:0), EC 2.7.7.41
   CTP + 1,2-didodecanoyl-sn-glycerol 3-phosphate ⇌ PPi + H+ + CDP-1,2-didodecanoylglycerol  (cytosol)
   Genes: 1423717_._5_._peg_._792

135. alpha-D-Hexose 1-phosphate 1,6-phosphomutase, EC 5.4.2.2
   alpha-D-Hexose 1-phosphate ⇌ alpha-D-Hexose 6-phosphate  (cytosol)
   Genes: 1423717_._5_._peg_._1532

136. aminopeptidase, EC 3.4.13.18
   H2O + Ala-Leu → L-Alanine + L-Leucine  (cytosol)
   Genes: 1423717_._5_._peg_._165 or 1423717_._5_._peg_._1327

137. isotetradecanoyl-lipoteichoic acid synthesis (n=24), linked, unsubstituted, EC 2.7.8.12
   24 CDPglycerol + Diglucosyl-1,2 diisotetradecanoylglycerol ⇌ 24 CMP + 24 H+ + Isotetradecanoyllipoteichoic acid (n=24), linked, unsubstituted  (cytosol)
   Genes: 1423717_._5_._peg_._67

138. isotetradecanoyl-lipoteichoic acid synthesis (n=24), unlinked, D-alanine substituted
   24 ATP + 24 D-Alanine + Isotetradecanoyllipoteichoic acid (n=24), linked, unsubstituted → 24 PPi + 24 AMP + 48 H+ + Isotetradecanoyllipoteichoic acid (n=24), linked, D-alanine substituted  (cytosol)
   Genes: 1423717_._5_._peg_._1582

139. isotetradecanoyl-lipoteichoic acid synthesis (n=24), linked, glucose substituted, EC 2.4.1.52
   24 UDP-glucose + Isotetradecanoyllipoteichoic acid (n=24), linked, unsubstituted ⇌ 24 UDP + Isotetradecanoyllipoteichoic acid (n=24), linked, glucose substituted  (cytosol)
   Genes: 1423717_._5_._peg_._63

140. Secondary_alcohol:NAD+ oxidoreductase, EC 1.1.1.1
   NAD + Secondary alcohol ⇌ NADH + H+ + Ketone  (cytosol)
   Genes: 1423717_._5_._peg_._648 or 1423717_._5_._peg_._8

141. Protein biosynthesis
   → Protein biosynthesis  (cytosol)
   Genes: (1423717_._5_._peg_._1125 or 1423717_._5_._peg_._269) and 1423717_._5_._peg_._1068 and 1423717_._5_._peg_._1077 and 1423717_._5_._peg_._1089 and 1423717_._5_._peg_._1090 and 1423717_._5_._peg_._1105 and 1423717_._5_._peg_._1106 and 1423717_._5_._peg_._1111 and 1423717_._5_._peg_._1113 and 1423717_._5_._peg_._1114 and 1423717_._5_._peg_._1115 and 1423717_._5_._peg_._1119 and 1423717_._5_._peg_._1120 and 1423717_._5_._peg_._1121 and 1423717_._5_._peg_._1122 and 1423717_._5_._peg_._1123 and 1423717_._5_._peg_._1124 and 1423717_._5_._peg_._1126 and 1423717_._5_._peg_._1127 and 1423717_._5_._peg_._1128 and 1423717_._5_._peg_._1129 and 1423717_._5_._peg_._1130 and 1423717_._5_._peg_._1131 and 1423717_._5_._peg_._1132 and 1423717_._5_._peg_._1133 and 1423717_._5_._peg_._1134 and 1423717_._5_._peg_._1135 and 1423717_._5_._peg_._1136 and 1423717_._5_._peg_._1137 and 1423717_._5_._peg_._1138 and 1423717_._5_._peg_._1139 and 1423717_._5_._peg_._1141 and 1423717_._5_._peg_._1142 and 1423717_._5_._peg_._1148 and 1423717_._5_._peg_._1152 and 1423717_._5_._peg_._1165 and 1423717_._5_._peg_._1215 and 1423717_._5_._peg_._1219 and 1423717_._5_._peg_._1235 and 1423717_._5_._peg_._1305 and 1423717_._5_._peg_._1313 and 1423717_._5_._peg_._1328 and 1423717_._5_._peg_._1329 and 1423717_._5_._peg_._1472 and 1423717_._5_._peg_._1482 and 1423717_._5_._peg_._1483 and 1423717_._5_._peg_._1499 and 1423717_._5_._peg_._1500 and 1423717_._5_._peg_._1505 and 1423717_._5_._peg_._1637 and 1423717_._5_._peg_._1644 and 1423717_._5_._peg_._1646 and 1423717_._5_._peg_._1648 and 1423717_._5_._peg_._1728 and 1423717_._5_._peg_._1745 and 1423717_._5_._peg_._1778 and 1423717_._5_._peg_._327 and 1423717_._5_._peg_._334 and 1423717_._5_._peg_._357 and 1423717_._5_._peg_._381 and 1423717_._5_._peg_._382 and 1423717_._5_._peg_._472 and 1423717_._5_._peg_._473 and 1423717_._5_._peg_._488 and 1423717_._5_._peg_._696 and 1423717_._5_._peg_._727 and 1423717_._5_._peg_._728 and 1423717_._5_._peg_._734 and 1423717_._5_._peg_._75 and 1423717_._5_._peg_._76 and 1423717_._5_._peg_._77 and 1423717_._5_._peg_._797 and 1423717_._5_._peg_._812 and 1423717_._5_._peg_._815 and 1423717_._5_._peg_._824

142. CDP-diacylglycerol synthetase (n-C16:1), EC 2.7.7.41
   CTP + 1,2-dihexadec-9-enoyl-sn-glycerol 3-phosphate ⇌ PPi + H+ + CDP-1,2-dihexadec-9-enoylglycerol  (cytosol)
   Genes: 1423717_._5_._peg_._792

143. anteisopentadecanoyl-phosphatidate cytidylyltransferase, EC 2.7.7.41
   CTP + 1,2-dianteisopentadecanoyl-sn-glycerol 3-phosphate ⇌ PPi + H+ + CDP-1,2-dianteisopentadecanoylglycerol  (cytosol)
   Genes: 1423717_._5_._peg_._792

144. Maltodextrin glucosidase (dextrin)
   5 H2O + Dextrin → 6 D-Glucose  (cytosol)
   Genes: 1423717_._5_._peg_._1535

145. UDPglucosamine 4-epimerase, EC 5.1.3.16
   UDP-glucosamine ⇌ UDP-galactosamine  (cytosol)
   Genes: 1423717_._5_._peg_._1908

146. Arbutin 6-phosphate glucohydrolase, EC 3.2.1.86
   H2O + Arbutin-6P ⇌ D-glucose-6-phosphate + Quinol  (cytosol)
   Genes: 1423717_._5_._peg_._1203 or 1423717_._5_._peg_._1353 or 1423717_._5_._peg_._1704 or 1423717_._5_._peg_._265 or 1423717_._5_._peg_._414 or 1423717_._5_._peg_._421 or 1423717_._5_._peg_._426 or 1423717_._5_._peg_._908

147. 6-phospho-beta-glucosidase
   H2O + Salicin-6P → D-glucose-6-phosphate + Saligenin  (cytosol)
   Genes: 1423717_._5_._peg_._1203 or 1423717_._5_._peg_._1353 or 1423717_._5_._peg_._1704 or 1423717_._5_._peg_._265 or 1423717_._5_._peg_._414 or 1423717_._5_._peg_._421 or 1423717_._5_._peg_._426 or 1423717_._5_._peg_._908

148. ATP:erythritol 4-phosphotransferase, EC 2.7.1.27
   ATP + Phycite ⇌ ADP + D-Erythritol 4-phosphate  (cytosol)
   Genes: 1423717_._5_._peg_._1542

149. rxn04132
   H2O + 5-Hydroxyisourate → CO2 + H+ + (R)-Allantoin  (cytosol)

150. L-Lactate dehydrogenase (menaquinone), EC 1.1.2.3
   L-Lactate + Menaquinone 8 → Pyruvate + Menaquinol 8  (cytosol)
   Genes: 1423717_._5_._peg_._1159 or 1423717_._5_._peg_._1480 or 1423717_._5_._peg_._450

151. anteisopentadecanoyl-lipoteichoic acid synthesis (n=24), linked, unsubstituted, EC 2.7.8.12
   24 CDPglycerol + Diglucosyl-1,2 dianteisopentadecanoylglycerol ⇌ 24 CMP + 24 H+ + Anteisopentadecanoyllipoteichoic acid (n=24), linked, unsubstituted  (cytosol)
   Genes: 1423717_._5_._peg_._67

152. anteisopentadecanoyl-lipoteichoic acid synthesis (n=24), linked, glucose substituted, EC 2.4.1.52
   24 UDP-glucose + Anteisopentadecanoyllipoteichoic acid (n=24), linked, unsubstituted ⇌ 24 UDP + Anteisopentadecanoyllipoteichoic acid (n=24), linked, glucose substituted  (cytosol)
   Genes: 1423717_._5_._peg_._63

153. anteisopentadecanoyl-lipoteichoic acid synthesis (n=24), unlinked, D-alanine substituted
   24 ATP + 24 D-Alanine + Anteisopentadecanoyllipoteichoic acid (n=24), linked, unsubstituted → 24 PPi + 24 AMP + 47 H+ + Anteisopentadecanoyllipoteichoic acid (n=24), linked, D-alanine substituted  (cytosol)
   Genes: 1423717_._5_._peg_._1582

154. ATP:protein-L-histidine N(pi)-phosphotransferase, EC 2.7.13.1
   ATP + Protein histidine ⇌ ADP + H+ + Protein N-pros-phosphohistidine  (cytosol)
   Genes: 1423717_._5_._peg_._10 or 1423717_._5_._peg_._1457 or 1423717_._5_._peg_._1536 or 1423717_._5_._peg_._280

155. L-Serine hydro-lyase (adding homocysteine), EC 4.2.1.22
   L-Serine + Selenohomocysteine ⇌ H2O + Selenocystathionine  (cytosol)
   Genes: 1423717_._5_._peg_._623

156. CDP-diacylglycerol synthetase (n-C18:1), EC 2.7.7.41
   CTP + 1,2-dioctadec-11-enoyl-sn-glycerol 3-phosphate ⇌ PPi + H+ + CDP-1,2-dioctadec-11-enoylglycerol  (cytosol)
   Genes: 1423717_._5_._peg_._792

157. rxn06750, EC 2.4.99.8
   CMP-N-acetylneuraminate + GM2 ⇌ CMP + H+ + GD2  (cytosol)
   Genes: 1423717_._5_._peg_._1320

158. CDP-diacylglycerol synthetase (n-C16:0), EC 2.7.7.41
   CTP + 1,2-dihexadecanoyl-sn-glycerol 3-phosphate ⇌ PPi + H+ + CDP-1,2-dihexadecanoylglycerol  (cytosol)
   Genes: 1423717_._5_._peg_._792

159. [Protein]-L-serine epimerase, EC 5.1.1.16
   Protein serine ⇌ [Protein]-D-serine  (cytosol)
   Genes: 1423717_._5_._peg_._1770

160. ADP:D-ribose-5-phosphate adenylyltransferase, EC 2.7.7.35
   ADP + ribose-5-phosphate ⇌ Phosphate + ADPribose  (cytosol)
   Genes: 1423717_._5_._peg_._61

161. isopentadecanoyl-lipoteichoic acid synthesis (n=24), linked, unsubstituted, EC 2.7.8.12
   24 CDPglycerol + Diglucosyl-1,2 diisopentadecanoylglycerol ⇌ 24 CMP + 24 H+ + Isopentadecanoyllipoteichoic acid (n=24), linked, unsubstituted  (cytosol)
   Genes: 1423717_._5_._peg_._67

162. isopentadecanoyl-lipoteichoic acid synthesis (n=24), linked, glucose substituted, EC 2.4.1.52
   24 UDP-glucose + Isopentadecanoyllipoteichoic acid (n=24), linked, unsubstituted ⇌ 24 UDP + Isopentadecanoyllipoteichoic acid (n=24), linked, glucose substituted  (cytosol)
   Genes: 1423717_._5_._peg_._63

163. isopentadecanoyl-lipoteichoic acid synthesis (n=24), unlinked, D-alanine substituted
   24 ATP + 24 D-Alanine + Isopentadecanoyllipoteichoic acid (n=24), linked, unsubstituted → 24 PPi + 24 AMP + 48 H+ + Isopentadecanoyllipoteichoic acid (n=24), linked, D-alanine substituted  (cytosol)
   Genes: 1423717_._5_._peg_._1582

164. CMP-N-acetylneuraminate:alpha-N-acetylneuraminyl-2,3-beta-D-galactoside alpha-2,8-N-acetylneuraminyltransferase, EC 2.4.99.8
   CMP-N-acetylneuraminate + alpha-N-Acetylneuraminyl-2,3-beta-D-galactosyl-R ⇌ CMP + H+ + alpha-N-Acetylneuraminyl-2,8-alpha-N-acetylneuraminyl-2,3-beta-D- galactosyl-R  (cytosol)
   Genes: 1423717_._5_._peg_._1320

165. Lysolecithin 2,3-acylmutase, EC 5.4.1.1
   3-Lysolecithin ⇌ 2-Lysolecithin  (cytosol)
   Genes: 1423717_._5_._peg_._257

166. isopentadecanoyl-phosphatidate cytidylyltransferase, EC 2.7.7.41
   CTP + 1,2-diisopentadecanoyl-sn-glycerol 3-phosphate ⇌ PPi + H+ + CDP-1,2-diisopentadecanoylglycerol  (cytosol)
   Genes: 1423717_._5_._peg_._792

167. Dihydrolipoamide:NAD+ oxidoreductase, EC 1.8.1.4
   NAD + Dihydrolipoamide ⇌ NADH + H+ + Lipoamide  (cytosol)
   Genes: 1423717_._5_._peg_._750

168. 6-phospho-beta-D-glucosyl-(1->4)-D-glucose 6-phosphoglucohydrolase, EC 3.2.1.86
   H2O + cellobiose 6-phoshate → D-Glucose + D-glucose-6-phosphate  (cytosol)
   Genes: (1423717_._5_._peg_._1203 or 1423717_._5_._peg_._1353 or 1423717_._5_._peg_._1704 or 1423717_._5_._peg_._265 or 1423717_._5_._peg_._414 or 1423717_._5_._peg_._421 or 1423717_._5_._peg_._426 or 1423717_._5_._peg_._908) or (1423717_._5_._peg_._1203 or 1423717_._5_._peg_._1353 or 1423717_._5_._peg_._1704 or 1423717_._5_._peg_._265 or 1423717_._5_._peg_._414 or 1423717_._5_._peg_._421 or 1423717_._5_._peg_._426 or 1423717_._5_._peg_._908)

169. myristoyl-lipoteichoic acid synthesis (n=24), linked, unsubstituted, EC 2.7.8.12
   24 CDPglycerol + Diglucosyl-1,2 dimyristoylglycerol ⇌ 24 CMP + 24 H+ + Myristoyllipoteichoic acid (n=24), linked, unsubstituted  (cytosol)
   Genes: 1423717_._5_._peg_._67

170. myristoyl-lipoteichoic acid synthesis (n=24), unlinked, D-alanine substituted
   24 ATP + 24 D-Alanine + Myristoyllipoteichoic acid (n=24), linked, unsubstituted → 24 PPi + 24 AMP + 50 H+ + Myristoyllipoteichoic acid (n=24), linked, D-alanine substituted  (cytosol)
   Genes: 1423717_._5_._peg_._1582

171. myristoyl-lipoteichoic acid synthesis (n=24), linked, glucose substituted, EC 2.4.1.52
   24 UDP-glucose + Myristoyllipoteichoic acid (n=24), linked, unsubstituted ⇌ 24 UDP + Myristoyllipoteichoic acid (n=24), linked, glucose substituted  (cytosol)
   Genes: 1423717_._5_._peg_._63

172. Undecaprenyl-diphospho-N-acetylmuramoyl-(N-acetylglucosamine)-, EC 6.3.1.2
   ATP + NH3 + Undecaprenyl-diphospho-N-acetylmuramoyl--N-acetylglucosamine-L-ala-D-glu-meso-2-6-diaminopimeloyl-D-ala-D-ala → ADP + Phosphate + H+ + Undecaprenyl-diphospho-N-acetylmuramoyl-(N-acetylglucosamine)-L-alanyl-D-glutaminyl-meso-2,6-diaminopimeloyl-D-alanyl-D-alanine  (cytosol)
   Genes: 1423717_._5_._peg_._1465

173. CDP-glycerol:poly(glycerophosphate) glycerophosphotransferase, EC 2.7.8.12
   45 CDPglycerol + N-Acetyl-beta-D-mannosaminyl-1,4-N-acetyl-D- glucosaminyldiphosphoundecaprenol ⇌ 45 CMP + 45 H+ + Prenol-45n teichoic acid  (cytosol)
   Genes: 1423717_._5_._peg_._67 and 1423717_._5_._peg_._67

174. Poly(glycerol-phosphate) alpha-glucosyltransferase, EC 2.4.1.52
   45 UDP-glucose + Prenol-45n teichoic acid ⇌ 45 UDP + Prenol-45n teichoic acid-glucose substituted  (cytosol)
   Genes: 1423717_._5_._peg_._63

175. D-alanine-poly(phosphoribitol) ligase, EC 6.1.1.13
   45 ATP + 45 D-Alanine + Prenol-45n teichoic acid → 45 PPi + 45 AMP + 90 H+ + Prenol-45n teichoic acid-alanine substituted  (cytosol)
   Genes: 1423717_._5_._peg_._1582 and 1423717_._5_._peg_._1584 and 1423717_._5_._peg_._1585

176. adenylate kinase (Inorganic triphosphate)
   AMP + Triphosphate ⇌ ADP + PPi  (cytosol)
   Genes: 1423717_._5_._peg_._1117

177. rxn04133
   H2O + 5-Hydroxyisourate → CO2 + H+ + Allantoin  (cytosol)

178. palmitoyl-lipoteichoic acid synthesis (n=24), linked, unsubstituted, EC 2.7.8.12
   24 CDPglycerol + Diglucosyl-1,2 dipalmitoylglycerol ⇌ 24 CMP + 24 H+ + Palmitoyllipoteichoic acid (n=24), linked, unsubstituted  (cytosol)
   Genes: 1423717_._5_._peg_._67

179. palmitoyl-lipoteichoic acid synthesis (n=24), linked, glucose substituted, EC 2.4.1.52
   24 UDP-glucose + Palmitoyllipoteichoic acid (n=24), linked, unsubstituted ⇌ 24 UDP + Palmitoyllipoteichoic acid (n=24), linked, glucose substituted  (cytosol)
   Genes: 1423717_._5_._peg_._63

180. palmitoyl-lipoteichoic acid synthesis (n=24), unlinked, D-alanine substituted
   24 ATP + 24 D-Alanine + Palmitoyllipoteichoic acid (n=24), linked, unsubstituted → 24 PPi + 24 AMP + 48 H+ + Palmitoyllipoteichoic acid (n=24), linked, D-alanine substituted  (cytosol)
   Genes: 1423717_._5_._peg_._1582

181. hydrogen peroxide reductase (thioredoxin), EC 1.11.1.-
   H2O2 + trdrd → 2 H2O + trdox  (cytosol)
   Genes: Thioredoxin

182. CDP-diacylglycerol synthetase (n-C14:0), EC 2.7.7.41
   CTP + 1,2-ditetradecanoyl-sn-glycerol 3-phosphate ⇌ PPi + H+ + CDP-1,2-ditetradecanoylglycerol  (cytosol)
   Genes: 1423717_._5_._peg_._792

183. 2-dehydropantoate formaldehyde-lyase (3-methyl-2-oxobutanoate-forming), EC 2.1.2.11, 4.1.2.12
   2-Dehydropantoate ⇌ Formaldehyde + 3-Methyl-2-oxobutanoate  (cytosol)
   Genes: 1423717_._5_._peg_._1514

184. formaldehyde:NAD+ oxidoreductase (mycothiol-formylating), EC 1.2.1.-, 1.2.1.66
   NAD + Formaldehyde + Mycothiol ⇌ NADH + H+ + S-Formylmycothiol  (cytosol)
   Genes: 1423717_._5_._peg_._397

185. 2-octaprenyl-6-methoxyphenol hydroxylase
   O2 + 2-Octaprenyl-6-methoxyphenol → H2O + 2-Octaprenyl-6-methoxy-1,4-benzoquinone  (cytosol)

186. Adenosine 3',5'-bisphosphate 3'-phosphohydrolase, EC 3.1.3.7
   H2O + Adenosine 3-5-bisphosphate → Phosphate + AMP  (cytosol)

187. 2-octaprenylphenol hydroxylase
   O2 + 2 2-Octaprenylphenol → 2 2-Octaprenyl-6-hydroxyphenol  (cytosol)

188. Lysophospholipase L1 (2-acylglycerophosphoglycerol, n-C18:0) (periplasm), EC 3.1.1.5
   H+ + ocdca + Glycerophosphoglycerol → H2O + 1-Acyl-sn-glycero-3-phosphoglycerol octadecanoyl  (cytosol)

189. Phospholipase A2 (phosphatidylglycerol, n-C18:0) (periplasm), EC 3.1.1.4
   H+ + ocdca + 1-Acyl-sn-glycero-3-phosphoglycerol octadecanoyl → H2O + Phosphatidylglycerol dioctadecanoyl  (cytosol)

190. stearoyl-cardiolipin synthase
   2 Phosphatidylglycerol dioctadecanoyl → Glycerol + Stearoylcardiolipin (B. subtilis)  (cytosol)

191. Lysophospholipase L2 (2-acylglycerophosphoethanolamine, n-C18:0), EC 3.1.1.5
   H+ + Glycerophosphoethanolamine + ocdca → H2O + 2-Acyl-sn-glycero-3-phosphoethanolamine (n-C18:0)  (cytosol)

192. Phospholipase A1 (phosphatidylethanolamine, n-C18:0) (periplasm), EC 3.1.1.32
   H+ + ocdca + 2-Acyl-sn-glycero-3-phosphoethanolamine (n-C18:0) → H2O + phosphatidylethanolamine dioctadecanoyl  (cytosol)

193. S-adenosylmethione:2-demthylmenaquinone methyltransferase (menaquinone 7)
   S-Adenosyl-homocysteine + H+ + Menaquinone 7 → S-Adenosyl-L-methionine + 2dmmq7  (cytosol)

194. 1,4-dihydroxy-2-naphthoate octaprenyltransferase
   NADH + CO2 + PPi + H+ + 2dmmq7 → NAD + 1-4-Dihydroxy-2-naphthoate + all-trans-Heptaprenyl diphosphate  (cytosol)

195. rxn12008, EC 2.5.1.-
   Isopentenyldiphosphate + all-trans-Heptaprenyl diphosphate → PPi + H+ + Farnesylfarnesylgeraniol  (cytosol)

196. trans-hexaprenyltranstransferase, EC 2.5.1.-, 2.5.1.30
   Isopentenyldiphosphate + all-trans-Hexaprenyl diphosphate → PPi + H+ + all-trans-Heptaprenyl diphosphate  (cytosol)

197. TECA4S
   H2O + 30 UDP-glucose + 30 UDP-N-acetyl-D-galactosamine → 30 UDP + 30 H+ + 30 UMP + tcam  (cytosol)

198. glycogen synthase (ADPGlc), EC 2.4.1.21
   ADPglucose + glycogen(n-1) ⇌ ADP + Glycogen  (cytosol)
   Genes: 1423717_._5_._peg_._225

199. 1,4-alpha-glucan-branching enzyme
   Phosphate + Glycogen ⇌ Glucose-1-phosphate + glycogen(n-1)  (cytosol)
   Genes: 1423717_._5_._peg_._226

200. 10-methyl-trans-dodec-2-enoyl-ACP:NAD+ oxidoreductase (A-specific), EC 1.3.1.0
   NADH + H+ + 10-methyl-trans-dodec-2-enoyl-ACP → NAD + 10-methyl-dodecanoyl-ACP  (cytosol)

201. 10-methyl-dodecanoyl-ACP:malonyl-[acyl-carrier-protein] C-acyltransferase (decarboxylating), EC 2.3.1.0
   Malonyl-acyl-carrierprotein- + 10-methyl-dodecanoyl-ACP → CO2 + ACP + 12-methyl-3-oxo-tetra-decanoyl-ACP  (cytosol)

202. 2-methylbutanoyl-CoA:[acyl-carrier-protein] transferase, EC 2.3.1.0
   2-Methylbutyryl-CoA + ACP → CoA + H+ + 2-methylbutyryl-ACP  (cytosol)

203. 4-methyl-3-oxo-hexanoyl-ACP:malonyl-[acyl-carrier-protein] C-acyltransferase (decarboxylating), EC 2.3.1.0
   Malonyl-acyl-carrierprotein- + 2-methylbutyryl-ACP → CO2 + ACP + 4-methyl-3-oxo-hexanoyl-ACP  (cytosol)

204. Fatty acid biosynthesis (n-C18:0)
   8 H2O + 16 NADP + 7 CO2 + 7 ACP + Octadecanoyl-ACP → 16 NADPH + 15 H+ + Acetoacetyl-ACP + 7 Malonyl-acyl-carrierprotein-  (cytosol)

205. 6-methyl-octanoyl-ACP:malonyl-[acyl-carrier-protein] C-acyltransferase (decarboxylating), EC 2.3.1.0
   Malonyl-acyl-carrierprotein- + 6-methyl-octanoyl-ACP → CO2 + ACP + 8-methyl-3-oxo-decanoyl-ACP  (cytosol)

206. 3-methylbutanoyl-CoA:[acyl-carrier-protein] transferase, EC 2.3.1.0
   Isovaleryl-CoA + ACP → CoA + H+ + isovaleryl-ACP  (cytosol)

207. 3-methylbutanoyl-ACP:malonyl-[acyl-carrier-protein] C-acyltransferase (decarboxylating), EC 2.3.1.0
   Malonyl-acyl-carrierprotein- + isovaleryl-ACP → CO2 + ACP + 5-methyl-3-oxo-hexanoyl-ACP  (cytosol)

208. 5-methyl-3-oxo-hexanoyl-ACP:NADP+ oxidoreductase, EC 1.1.1.0
   NADPH + H+ + 5-methyl-3-oxo-hexanoyl-ACP → NADP + 5-methyl-3-hydroxy-hexanoyl-ACP  (cytosol)

209. 5-methyl-3-hydroxy-hexanoyl-ACP hydro-lyase, EC 4.2.1.0
   5-methyl-3-hydroxy-hexanoyl-ACP → H2O + 5-methyl-trans-hex-2-enoyl-ACP  (cytosol)

210. 5-methyl-trans-hex-2-enoyl-ACP:NAD+ oxidoreductase (A-specific), EC 1.3.1.0
   NADH + H+ + 5-methyl-trans-hex-2-enoyl-ACP → NAD + 5-methyl-hexanoyl-ACP  (cytosol)

211. 5-methyl-hexanoyl-ACP:malonyl-[acyl-carrier-protein] C-acyltransferase (decarboxylating), EC 2.3.1.0
   Malonyl-acyl-carrierprotein- + 5-methyl-hexanoyl-ACP → CO2 + ACP + 7-methyl-3-oxo-octanoyl-ACP  (cytosol)

212. 7-methyl-3-oxo-octanoyl-ACP:NADP+ oxidoreductase, EC 1.1.1.0
   NADPH + H+ + 7-methyl-3-oxo-octanoyl-ACP → NADP + 7-methyl-3-hydroxy-octanoyl-ACP  (cytosol)

213. 7-methyl-3-hydroxy-octanoyl-ACP hydro-lyase, EC 4.2.1.0
   7-methyl-3-hydroxy-octanoyl-ACP → H2O + 7-methyl-trans-oct-2-enoyl-ACP  (cytosol)

214. 7-methyl-trans-oct-2-enoyl-ACP:NAD+ oxidoreductase (A-specific), EC 1.3.1.0
   NADH + H+ + 7-methyl-trans-oct-2-enoyl-ACP → NAD + 7-methyl-octanoyl-ACP  (cytosol)

215. 7-methyl-octanoyl-ACP:malonyl-[acyl-carrier-protein] C-acyltransferase (decarboxylating), EC 2.3.1.0
   Malonyl-acyl-carrierprotein- + 7-methyl-octanoyl-ACP → CO2 + ACP + 9-methyl-3-oxo-decanoyl-ACP  (cytosol)

216. 9-methyl-3-oxo-decanoyl-ACP:NADP+ oxidoreductase, EC 1.1.1.0
   NADPH + H+ + 9-methyl-3-oxo-decanoyl-ACP → NADP + 9-methyl-3-hydroxy-decanoyl-ACP  (cytosol)

217. 9-methyl-3-hydroxy-decanoyl-ACP hydro-lyase, EC 4.2.1.0
   9-methyl-3-hydroxy-decanoyl-ACP → H2O + 9-methyl-trans-dec-2-enoyl-ACP  (cytosol)

218. 9-methyl-trans-dec-2-enoyl-ACP:NAD+ oxidoreductase (A-specific), EC 1.3.1.0
   NADH + H+ + 9-methyl-trans-dec-2-enoyl-ACP → NAD + 9-methyl-decanoyl-ACP  (cytosol)

219. 9-methyl-decanoyl-ACP:malonyl-[acyl-carrier-protein] C-acyltransferase (decarboxylating), EC 2.3.1.0
   Malonyl-acyl-carrierprotein- + 9-methyl-decanoyl-ACP → CO2 + ACP + 11-methyl-3-oxo-dodecanoyl-ACP  (cytosol)

220. 11-methyl-3-oxo-dodecanoyl-ACP:NADP+ oxidoreductase, EC 1.1.1.0
   NADPH + H+ + 11-methyl-3-oxo-dodecanoyl-ACP → NADP + 11-methyl-3-hydroxy-dodecanoyl-ACP  (cytosol)

221. 11-methyl-3-hydroxy-dodecanoyl-ACP hydro-lyase, EC 4.2.1.0
   11-methyl-3-hydroxy-dodecanoyl-ACP → H2O + 11-methyl-trans-dodec-2-enoyl-ACP  (cytosol)

222. 11-methyl-trans-dodec-2-enoyl-ACP:NAD+ oxidoreductase (A-specific), EC 1.3.1.0
   NADH + H+ + 11-methyl-trans-dodec-2-enoyl-ACP → NAD + 11-methyl-dodecanoyl-ACP  (cytosol)

223. 11-methyl-dodecanoyl-ACP:malonyl-[acyl-carrier-protein] C-acyltransferase (decarboxylating), EC 2.3.1.0
   Malonyl-acyl-carrierprotein- + 11-methyl-dodecanoyl-ACP → CO2 + ACP + 13-methyl-3-oxo-tetra-decanoyl-ACP  (cytosol)

224. 13-methyl-3-oxo-tetra-decanoyl-ACP:NADP+ oxidoreductase, EC 1.1.1.0
   NADPH + H+ + 13-methyl-3-oxo-tetra-decanoyl-ACP → NADP + 13-methyl-3-hydroxy-tetra-decanoyl-ACP  (cytosol)

225. 13-methyl-3-hydroxy-tetra-decanoyl-ACP hydro-lyase, EC 4.2.1.0
   13-methyl-3-hydroxy-tetra-decanoyl-ACP → H2O + 13-methyl-trans-tetra-dec-2-enoyl-ACP  (cytosol)

226. 13-methyl-trans-tetra-dec-2-enoyl-ACP:NAD+ oxidoreductase (A-specific), EC 1.3.1.0
   NADH + H+ + 13-methyl-trans-tetra-dec-2-enoyl-ACP → NAD + 13-methyl-tetra-decanoyl-ACP  (cytosol)

227. 13-methyl-tetra-decanoyl-ACP:malonyl-[acyl-carrier-protein] C-acyltransferase (decarboxylating), EC 2.3.1.0
   Malonyl-acyl-carrierprotein- + 13-methyl-tetra-decanoyl-ACP → CO2 + ACP + 15-methyl-3-oxo-hexa-decanoyl-ACP  (cytosol)

228. 15-methyl-3-oxo-hexa-decanoyl-ACP:NADP+ oxidoreductase, EC 1.1.1.0
   NADPH + H+ + 15-methyl-3-oxo-hexa-decanoyl-ACP → NADP + 15-methyl-3-hydroxy-hexa-decanoyl-ACP  (cytosol)

229. 15-methyl-3-hydroxy-hexa-decanoyl-ACP hydro-lyase, EC 4.2.1.0
   15-methyl-3-hydroxy-hexa-decanoyl-ACP → H2O + 15-methyl-trans-hexa-dec-2-enoyl-ACP  (cytosol)

230. 15-methyl-trans-hexa-dec-2-enoyl-ACP:NAD+ oxidoreductase (A-specific), EC 1.3.1.0
   NADH + H+ + 15-methyl-trans-hexa-dec-2-enoyl-ACP → NAD + 15-methyl-hexa-decanoyl-ACP  (cytosol)

231. 15-methyl-hexa-decanoyl-ACP:[acyl-carrier-protein] transferase, EC 2.3.1.0
   CoA + 2 H+ + 15-methyl-hexa-decanoyl-ACP → fa11coa + ACP  (cytosol)

232. 8-methyl-3-oxo-decanoyl-ACP:NADP+ oxidoreductase, EC 1.1.1.0
   NADPH + H+ + 8-methyl-3-oxo-decanoyl-ACP → NADP + 8-methyl-3-hydroxy-decanoyl-ACP  (cytosol)

233. 8-methyl-3-hydroxy-decanoyl-ACP hydro-lyase, EC 4.2.1.0
   8-methyl-3-hydroxy-decanoyl-ACP → H2O + 8-methyl-trans-dec-2-enoyl-ACP  (cytosol)

234. 8-methyl-trans-dec-2-enoyl-ACP:NAD+ oxidoreductase (A-specific), EC 1.3.1.0
   NADH + H+ + 8-methyl-trans-dec-2-enoyl-ACP → NAD + 8-methyl-decanoyl-ACP  (cytosol)

235. 8-methyl-decanoyl-ACP:malonyl-[acyl-carrier-protein] C-acyltransferase (decarboxylating), EC 2.3.1.0
   Malonyl-acyl-carrierprotein- + 8-methyl-decanoyl-ACP → CO2 + ACP + 10-methyl-3-oxo-dodecanoyl-ACP  (cytosol)

236. 10-methyl-3-oxo-dodecanoyl-ACP:NADP+ oxidoreductase, EC 1.1.1.0
   NADPH + H+ + 10-methyl-3-oxo-dodecanoyl-ACP → NADP + 10-methyl-3-hydroxy-dodecanoyl-ACP  (cytosol)

237. 10-methyl-3-hydroxy-dodecanoyl-ACP hydro-lyase, EC 4.2.1.0
   10-methyl-3-hydroxy-dodecanoyl-ACP → H2O + 10-methyl-trans-dodec-2-enoyl-ACP  (cytosol)

238. 4-methyl-hexanoyl-ACP:malonyl-[acyl-carrier-protein] C-acyltransferase (decarboxylating), EC 2.3.1.0
   Malonyl-acyl-carrierprotein- + 4-methyl-hexanoyl-ACP → CO2 + ACP + 6-methyl-3-oxo-octanoyl-ACP  (cytosol)

239. 6-methyl-3-oxo-octanoyl-ACP:NADP+ oxidoreductase, EC 1.1.1.0
   NADPH + H+ + 6-methyl-3-oxo-octanoyl-ACP → NADP + 6-methyl-3-hydroxy-octanoyl-ACP  (cytosol)

240. 6-methyl-3-hydroxy-octanoyl-ACP hydro-lyase, EC 4.2.1.0
   6-methyl-3-hydroxy-octanoyl-ACP → H2O + 6-methyl-trans-oct-2-enoyl-ACP  (cytosol)

241. 6-methyl-trans-oct-2-enoyl-ACP:NAD+ oxidoreductase (A-specific), EC 1.3.1.0
   NADH + H+ + 6-methyl-trans-oct-2-enoyl-ACP → NAD + 6-methyl-octanoyl-ACP  (cytosol)

242. 12-methyl-tetra-decanoyl-ACP:malonyl-[acyl-carrier-protein] C-acyltransferase (decarboxylating), EC 2.3.1.0
   Malonyl-acyl-carrierprotein- + 12-methyl-tetra-decanoyl-ACP → CO2 + ACP + 14-methyl-3-oxo-hexa-decanoyl-ACP  (cytosol)

243. 14-methyl-3-oxo-hexa-decanoyl-ACP:NADP+ oxidoreductase, EC 1.1.1.0
   NADPH + H+ + 14-methyl-3-oxo-hexa-decanoyl-ACP → NADP + 14-methyl-3-hydroxy-hexa-decanoyl-ACP  (cytosol)

244. 14-methyl-3-hydroxy-hexa-decanoyl-ACP hydro-lyase, EC 4.2.1.0
   14-methyl-3-hydroxy-hexa-decanoyl-ACP → H2O + 14-methyl-trans-hexa-dec-2-enoyl-ACP  (cytosol)

245. 14-methyl-trans-hexa-dec-2-enoyl-ACP:NAD+ oxidoreductase (A-specific), EC 1.3.1.0
   NADH + H+ + 14-methyl-trans-hexa-dec-2-enoyl-ACP → NAD + 14-methyl-hexa-decanoyl-ACP  (cytosol)

246. 14-methyl-hexa-decanoyl-ACP:[acyl-carrier-protein] transferase, EC 2.3.1.0
   CoA + 2 H+ + 14-methyl-hexa-decanoyl-ACP → fa12coa + ACP  (cytosol)

247. 4-methyl-3-oxo-hexanoyl-ACP:NADP+ oxidoreductase, EC 1.1.1.0
   NADPH + H+ + 4-methyl-3-oxo-hexanoyl-ACP → NADP + 4-methyl-3-hydroxy-hexanoyl-ACP  (cytosol)

248. 4-methyl-3-hydroxy-hexanoyl-ACP hydro-lyase, EC 4.2.1.0
   4-methyl-3-hydroxy-hexanoyl-ACP → H2O + 4-methyl-trans-hex-2-enoyl-ACP  (cytosol)

249. 4-methyl-trans-hex-2-enoyl-ACP:NAD+ oxidoreductase (A-specific), EC 1.3.1.0
   NADH + H+ + 4-methyl-trans-hex-2-enoyl-ACP → NAD + 4-methyl-hexanoyl-ACP  (cytosol)

250. 12-methyl-3-oxo-tetra-decanoyl-ACP:NADP+ oxidoreductase, EC 1.1.1.0
   NADPH + H+ + 12-methyl-3-oxo-tetra-decanoyl-ACP → NADP + 12-methyl-3-hydroxy-tetra-decanoyl-ACP  (cytosol)

251. 12-methyl-3-hydroxy-tetra-decanoyl-ACP hydro-lyase, EC 4.2.1.0
   12-methyl-3-hydroxy-tetra-decanoyl-ACP → H2O + 12-methyl-trans-tetra-dec-2-enoyl-ACP  (cytosol)

252. 12-methyl-trans-tetra-dec-2-enoyl-ACP:NAD+ oxidoreductase (A-specific), EC 1.3.1.0
   NADH + H+ + 12-methyl-trans-tetra-dec-2-enoyl-ACP → NAD + 12-methyl-tetra-decanoyl-ACP  (cytosol)